One subsystem of AGORA2 Escherichia coli KTE177, a genome-scale metabolic model of Escherichia coli KTE177, version 2.01: 3 reactions and 9 genes.

reaction | equation | compartment | EC | gene rule | PMID
Superoxide Dismutase | 2 H+ + 2 superoxide -> Hydrogen peroxide + O2 | cytosol | 1.15.1.1 | WKU_RS03385 or (WKU_RS14995 or WP_000007283.1) or WKU_RS15045 or WP_001296937.1 | -
hydrogen peroxide reductase (thioredoxin) | Hydrogen peroxide + Reduced thioredoxin -> 2 H2O + Oxidized thioredoxin | cytosol | 1.11.1.7 | WP_001267176.1 or WKU_RS04010 | -
Hydrogen-Peroxide:Hydrogen-Peroxide Oxidoreductase Ec:1.11.1.6 | 2 Hydrogen peroxide -> 2 H2O + O2 | cytosol | 1.11.1.6 | (WKU_RS03205 or WKU_RS14615) or (WKU_RS03205 or WKU_RS14615) | -

Subsystem: ROS detoxification